AGORA 1.03 Lachnospira multipara ATCC 19207: Glutamate metabolism
Organism: Lachnospira multipara ATCC 19207
6 reactions and 13 genes.

- D-Glutamate ⇌ L-glutamate(1-) in the cytosol. glutamate racemase (EC 5.1.1.3), encoded by g.209041.CDS.544 or g.209041.CDS.2193.
- ATP + L-glutamate(1-) + Ammonium → ADP + L-glutamine + H+ + phosphate in the cytosol. Glutamine Synthetase (EC 6.3.1.2), encoded by g.209041.CDS.1989 or g.209041.CDS.2269.
- L-glutamine + H2O → L-glutamate(1-) + Ammonium in the cytosol. glutaminase (EC 1.4.1.13, 1.4.7.1, 3.5.1.2), encoded by g.209041.CDS.352.
- L-glutamate(1-) + H+ → 4-Aminobutanoate + CO2 in the cytosol. Glutamate Decarboxylase (EC 4.1.1.15), encoded by g.209041.CDS.2002 or g.209041.CDS.1181.
- L-glutamate(1-) + H2O + NADP+ ⇌ 2-Oxoglutarate + H+ + NADPH + Ammonium in the cytosol. glutamate dehydrogenase (NADP) (EC 1.4.1.13, 1.4.1.3, 1.4.1.4), encoded by g.209041.CDS.29.
- 2 L-glutamate(1-) + NADP+ ⇌ 2-Oxoglutarate + L-glutamine + H+ + NADPH in the cytosol. L-Glutamate:NADP+ oxidoreductase (transaminating), encoded by (g.209041.CDS.2356 or g.209041.CDS.1119 or g.209041.CDS.1831) and (g.209041.CDS.1333 or g.209041.CDS.1996).